Pathway: Novobiocin biosynthesis - Francisella philomiragia subsp. philomiragia ATCC 25017
KEGG pathway fph00401
Organism: Francisella philomiragia subsp. philomiragia ATCC 25017 (Prokaryotes > Bacteria > other Gammaproteobacteria > Francisella)
Projected from a reference pathway through KEGG orthologs, so not all of it need apply to this organism.
Class: Metabolism > Biosynthesis of other secondary metabolites

Reactions:
  L-Tyrosine <=> 3-(4-Hydroxyphenyl)pyruvate. L-Tyrosine + 2-Oxoglutarate <=> 3-(4-Hydroxyphenyl)pyruvate + L-Glutamate (R00734, EC 2.6.1.1, 2.6.1.9). Catalysed by aspartate aminotransferase: Fphi_0015, Fphi_0426, Fphi_0882; histidinol-phosphate aminotransferase: Fphi_0067.
  Prephenate => 3-(4-Hydroxyphenyl)pyruvate. Prephenate + NAD+ <=> 3-(4-Hydroxyphenyl)pyruvate + CO2 + NADH + H+ (R01728, EC 1.3.1.12). Catalysed by prephenate dehydrogenase: Fphi_0779.
